Starch and sucrose metabolism in an organism or community that the file does not name
Subsystem of ModelinRefCondition_hpyr (SystemsBioinformatics/cbmpy), a genome-scale metabolic model of an organism or community that the file does not name. It holds 3 reactions.
The model file names no subsystems; reactions are grouped by the subsystem or pathway that their identifiers have in BiGG, VMH, KEGG or MetaCyc, so a group may be only a fragment of its pathway.

- Glycerol 3-phosphate + ADPglucose -> ADP + H+ + 2-(beta-D-Glucosyl)-sn-glycerol 3-phosphate in the cytosol. glucosylglycerol-phosphate synthase (EC 2.4.1.213), no gene assigned.
- H2O + 2-(beta-D-Glucosyl)-sn-glycerol 3-phosphate -> Phosphate + 2-(beta-D-Glucosyl)-sn-glycerol in the cytosol. glucosylglycerol 3-phosphatase (EC 3.1.3.69), no gene assigned.
- H2O + Maltose -> 2 D-Glucose in the cytosol. alpha-glucosidase (EC 3.2.1.20), no gene assigned.